Chloroalkane and chloroalkene degradation in Chloracidobacterium thermophilum (strain B)
Subsystem of Path2Models BMID000000141845, a genome-scale metabolic model of Chloracidobacterium thermophilum (strain B). It holds 8 reactions and 3 genes.
The model assigns no subsystems; reactions are grouped by the KEGG pathway of their KEGG reaction, so a group may be only a fragment of its pathway. Arrows are two-way because the pipeline did not curate directions.

1. trans-1,3-Dichloropropene chlorohydrolase (MNXR16045_i), EC 3.8.1.5
   H2O + (E)-1,3-dichloropropene <-> H(+) + Cl(-) + 3-chloroprop-2-en-1-ol  (intracellular)
   Genes: Cabther_A0951

2. trans-3-Chloro-2-propene-1-ol:NAD+ oxidoreductase (MNXR15972_i), EC 1.1.1.1
   H(+) + NADH(2-) + trans-3-Chloroallyl aldehyde <-> 3-chloroprop-2-en-1-ol + NAD(+)  (intracellular)
   Genes: Cabther_A1652

3. cis-3-chloro-2-propene-1-ol:NAD+ oxidoreductase (MNXR15973_i), EC 1.1.1.1
   H(+) + NADH(2-) + cis-3-Chloroallyl aldehyde <-> cis-3-chloroprop-2-en-1-ol + NAD(+)  (intracellular)
   Genes: Cabther_A1652

4. cis-1,3-Dichloropropene chlorohydrolase (MNXR16046_i), EC 3.8.1.5
   H2O + (Z)-1,3-dichloropropene <-> H(+) + Cl(-) + cis-3-chloroprop-2-en-1-ol  (intracellular)
   Genes: Cabther_A0951

5. 1,2-Dichloroethane halidohydrolase (MNXR9958_i), EC 3.8.1.5
   H2O + 1,2-dichloroethane <-> H(+) + 2-chloroethanol + Cl(-)  (intracellular)
   Genes: Cabther_A0951

6. Chloroacetaldehyde:NAD+ oxidoreductase (MNXR16009_i), EC 1.2.1.-, 1.2.1.3
   2 H(+) + NADH(2-) + chloroacetate <-> chloroacetaldehyde + H2O + NAD(+)  (intracellular)
   Genes: Cabther_A1260

7. R05237 (MNXR15975_i), EC 1.2.1.3
   H2O + trans-3-Chloroallyl aldehyde <-> 2 H(+) + 3-chloroacrylate  (intracellular)
   Genes: Cabther_A1260

8. R05238 (MNXR59811_i), EC 1.2.1.3
   H2O + cis-3-Chloroallyl aldehyde <-> 2 H(+) + cis-3-Chloroacrylic acid  (intracellular)
   Genes: Cabther_A1260